Pathway: Carbon metabolism - Ensifer aridi
KEGG pathway eaw01200
Organism: Ensifer aridi (Prokaryotes > Bacteria > Alphaproteobacteria > Ensifer)
Derived from the reference map by orthology, which does not show that the pathway is active here.
Only part of this genome's gene assignments is listed here.
Class: Pathway map

[Glycolysis, core module involving three-carbon compounds (module M00002, complete in this genome)]
(1) Glycerone phosphate <=> D-Glyceraldehyde 3-phosphate. D-Glyceraldehyde 3-phosphate <=> Glycerone phosphate (R01015, EC 5.3.1.1). Catalysed by triosephosphate isomerase (TIM): tpiA (ACEP9W_06660).
(2) D-Glyceraldehyde 3-phosphate <=> 3-Phospho-D-glyceroyl phosphate. D-Glyceraldehyde 3-phosphate + Orthophosphate + NAD+ <=> 3-Phospho-D-glyceroyl phosphate + NADH + H+ (R01061, EC 1.2.1.12). Catalysed by glyceraldehyde 3-phosphate dehydrogenase (phosphorylating): gap (ACEP9W_17005).
(3) 3-Phospho-D-glyceroyl phosphate <=> 3-Phospho-D-glycerate. ATP + 3-Phospho-D-glycerate <=> ADP + 3-Phospho-D-glyceroyl phosphate (R01512, EC 2.7.2.3). Catalysed by phosphoglycerate kinase: pgk (ACEP9W_16995).
(4) 3-Phospho-D-glycerate <=> 2-Phospho-D-glycerate. Reaction R01518.
(5) 2-Phospho-D-glycerate <=> Phosphoenolpyruvate. 2-Phospho-D-glycerate <=> Phosphoenolpyruvate + H2O (R00658, EC 4.2.1.11). Catalysed by enolase 1/2/3: eno (ACEP9W_06635).
(6) Phosphoenolpyruvate => Pyruvate. ATP + Pyruvate <=> ADP + Phosphoenolpyruvate (R00200, EC 2.7.1.40). Catalysed by pyruvate kinase: pyk (ACEP9W_16860).

[Pentose phosphate pathway, oxidative phase, glucose-6P => ribulose-5P (module M00006, complete in this genome)]
(1) beta-D-Glucose 6-phosphate => D-Glucono-1,5-lactone 6-phosphate. beta-D-Glucose 6-phosphate + NADP+ <=> D-Glucono-1,5-lactone 6-phosphate + NADPH + H+ (R02736, EC 1.1.1.363, 1.1.1.49). Catalysed by glucose-6-phosphate 1-dehydrogenase: zwf (ACEP9W_10605). Alternatively: beta-D-Glucose 6-phosphate + NAD+ <=> D-Glucono-1,5-lactone 6-phosphate + NADH + H+ (R10907, EC 1.1.1.363). Catalysed by glucose-6-phosphate 1-dehydrogenase: zwf.
(2) D-Glucono-1,5-lactone 6-phosphate => 6-Phospho-D-gluconate. D-Glucono-1,5-lactone 6-phosphate + H2O <=> 6-Phospho-D-gluconate (R02035, EC 3.1.1.31). Catalysed by 6-phosphogluconolactonase: pgl (ACEP9W_10610).
(3) 6-Phospho-D-gluconate => D-Ribulose 5-phosphate. 6-Phospho-D-gluconate + NADP+ <=> D-Ribulose 5-phosphate + CO2 + NADPH + H+ (R01528, EC 1.1.1.44). Catalysed by 6-phosphogluconate dehydrogenase: gndA (ACEP9W_03695). Alternatively: 6-Phospho-D-gluconate + NAD+ <=> D-Ribulose 5-phosphate + CO2 + NADH + H+ (R10221, EC 1.1.1.343). Catalysed by 6-phosphogluconate dehydrogenase: gndA.

[Citrate cycle, second carbon oxidation, 2-oxoglutarate => oxaloacetate (module M00011, complete in this genome)]
(1) 2-Oxoglutarate + Enzyme N6-(lipoyl)lysine => [Dihydrolipoyllysine-residue succinyltransferase] S-succinyldihydrolipoyllysine. Reaction R00621 then R03316 or R01700.
(2) [Dihydrolipoyllysine-residue succinyltransferase] S-succinyldihydrolipoyllysine => Succinyl-CoA + Enzyme N6-(dihydrolipoyl)lysine. Reaction R02570.
(3) Enzyme N6-(dihydrolipoyl)lysine => Enzyme N6-(lipoyl)lysine. Enzyme N6-(dihydrolipoyl)lysine + NAD+ <=> Enzyme N6-(lipoyl)lysine + NADH + H+ (R07618, EC 1.8.1.4). Catalysed by dihydrolipoyl dehydrogenase: lpdA (ACEP9W_06590), lpdA (ACEP9W_15405), lpdA (ACEP9W_16165).
(4) Succinyl-CoA <=> Succinate. ATP + Succinate + CoA <=> ADP + Orthophosphate + Succinyl-CoA (R00405, EC 6.2.1.5). Catalysed by succinyl-CoA synthetase alpha subunit: sucD (ACEP9W_15375); succinyl-CoA synthetase beta subunit: sucC (ACEP9W_15370).
(5) Succinate <=> Fumarate. Quinone + Succinate <=> Hydroquinone + Fumarate (R02164, EC 1.3.5.1). Catalysed by succinate dehydrogenase flavoprotein subunit: sdhA (ACEP9W_15305); succinate dehydrogenase cytochrome b subunit: sdhC (ACEP9W_15295); succinate dehydrogenase membrane anchor subunit: sdhD (ACEP9W_15300).
(6) Fumarate <=> (S)-Malate. (S)-Malate <=> Fumarate + H2O (R01082, EC 4.2.1.2). Catalysed by fumarate hydratase, class II: fumC (ACEP9W_04305).
(7) (S)-Malate <=> Oxaloacetate. (S)-Malate + NAD+ <=> Oxaloacetate + NADH + H+ (R00342, EC 1.1.1.37). Catalysed by malate dehydrogenase: mdh (ACEP9W_15365).

[Glycine cleavage system (module M00621, complete in this genome)]
(1) Glycine + Lipoylprotein <=> [Protein]-S8-aminomethyldihydrolipoyllysine + CO2 (R03425, EC 1.4.4.2). Catalysed by glycine cleavage system P protein (glycine dehydrogenase): gcvP (ACEP9W_04905).
(2) [Protein]-S8-aminomethyldihydrolipoyllysine + Tetrahydrofolate <=> Dihydrolipoylprotein + 5,10-Methylenetetrahydrofolate + Ammonia (R04125, EC 2.1.2.10). Catalysed by glycine cleavage system T protein (aminomethyltransferase): gcvT (ACEP9W_04915).
(3) Dihydrolipoylprotein => Lipoylprotein. Dihydrolipoylprotein + NAD+ <=> Lipoylprotein + NADH + H+ (R03815, EC 1.8.1.4). Catalysed by dihydrolipoyl dehydrogenase: lpdA.
(4) From the substrate of step 2: Glycine + Tetrahydrofolate => Ammonia + 5,10-Methylenetetrahydrofolate. Glycine + Tetrahydrofolate + NAD+ <=> 5,10-Methylenetetrahydrofolate + Ammonia + CO2 + NADH + H+ (R01221, EC 1.4.1.27). Catalysed by glycine cleavage system P protein (glycine dehydrogenase): gcvP; dihydrolipoyl dehydrogenase: lpdA; glycine cleavage system T protein (aminomethyltransferase): gcvT; glycine cleavage system H protein: gcvH (ACEP9W_04910).

[Glyoxylate cycle (module M00012, complete in this genome)]
(1) Acetyl-CoA + Oxaloacetate <=> Citrate. Citrate + CoA <=> Acetyl-CoA + H2O + Oxaloacetate (R00351, EC 2.3.3.1). Catalysed by citrate synthase: gltA (ACEP9W_06305).
(2) Citrate => cis-Aconitate. Citrate <=> cis-Aconitate + H2O (R01325, EC 4.2.1.3). Catalysed by aconitate hydratase A / 2-methylisocitrate dehydratase: acnA (ACEP9W_14715).
(3) cis-Aconitate => Isocitrate. Isocitrate <=> cis-Aconitate + H2O (R01900, EC 4.2.1.3). Catalysed by aconitate hydratase A / 2-methylisocitrate dehydratase: acnA.
(4) Isocitrate => Glyoxylate. Isocitrate <=> Succinate + Glyoxylate (R00479, EC 4.1.3.1). Catalysed by isocitrate/methylisocitrate lyase: aceA (ACEP9W_10560).
(5) Acetyl-CoA + Glyoxylate => (S)-Malate. Reaction R00472 or R00473 then R10612.
(6) (S)-Malate <=> Oxaloacetate. Reaction R00342 (mdh), as in step 7 of module M00011.

[Pentose phosphate pathway, non-oxidative phase, fructose-6P => ribose-5P (module M00007, complete in this genome)]
(1) D-Fructose 6-phosphate + D-Glyceraldehyde 3-phosphate <=> D-Erythrose 4-phosphate + D-Xylulose 5-phosphate. Reaction R01067.
(2) D-Erythrose 4-phosphate + D-Fructose 6-phosphate <=> Sedoheptulose 7-phosphate + D-Glyceraldehyde 3-phosphate. Sedoheptulose 7-phosphate + D-Glyceraldehyde 3-phosphate <=> D-Erythrose 4-phosphate + D-Fructose 6-phosphate (R08575, EC 2.2.1.2). Catalysed by transaldolase: fsa (ACEP9W_15435).
(3) Sedoheptulose 7-phosphate + D-Glyceraldehyde 3-phosphate <=> D-Ribose 5-phosphate + D-Xylulose 5-phosphate. Reaction R01641.
(4) D-Xylulose 5-phosphate <=> D-Ribulose 5-phosphate. D-Ribulose 5-phosphate <=> D-Xylulose 5-phosphate (R01529, EC 5.1.3.1). Catalysed by ribulose-phosphate 3-epimerase: rpe (ACEP9W_03935), rpe (ACEP9W_04770).
(5) D-Ribulose 5-phosphate <=> D-Ribose 5-phosphate. D-Ribose 5-phosphate <=> D-Ribulose 5-phosphate (R01056, EC 5.3.1.6). Catalysed by ribose 5-phosphate isomerase A: rpiA (ACEP9W_04320).

[CAM (Crassulacean acid metabolism), light (module M00169, complete in this genome)]
(1) (S)-Malate <=> Pyruvate + CO2. (S)-Malate + NADP+ <=> Pyruvate + CO2 + NADPH + H+ (R00216, EC 1.1.1.40). Catalysed by malate dehydrogenase (oxaloacetate-decarboxylating)(NADP+): ACEP9W_04395.
(2) Pyruvate => Phosphoenolpyruvate. ATP + Pyruvate + Orthophosphate <=> AMP + Phosphoenolpyruvate + Diphosphate (R00206, EC 2.7.9.1). Catalysed by pyruvate, orthophosphate dikinase: ppdK (ACEP9W_09305).

[Glycolysis (Embden-Meyerhof pathway), glucose => pyruvate (module M00001, partly present)]
(1) alpha-D-Glucose => alpha-D-Glucose 6-phosphate. ATP + alpha-D-Glucose <=> ADP + alpha-D-Glucose 6-phosphate (R01786, EC 2.7.1.2). Catalysed by glucokinase: ACEP9W_13475.
(2) alpha-D-Glucose 6-phosphate <=> D-Fructose 6-phosphate (R13199, EC 5.3.1.9). Catalysed by glucose-6-phosphate isomerase: pgi (ACEP9W_11575).
(3) D-Fructose 6-phosphate => D-Fructose 1,6-bisphosphate. Reaction R00756 or R05805.
(4) D-Fructose 1,6-bisphosphate <=> Glycerone phosphate + D-Glyceraldehyde 3-phosphate (R01068, EC 4.1.2.13). Catalysed by fructose-bisphosphate aldolase, class II: fba (ACEP9W_03955), fba (ACEP9W_18530).
(5) Glycerone phosphate <=> D-Glyceraldehyde 3-phosphate. Reaction R01015 (tpiA), as in step 1 of module M00002.
(6) D-Glyceraldehyde 3-phosphate <=> 3-Phospho-D-glyceroyl phosphate. Reaction R01061 (gap), as in step 2 of module M00002.
(7) 3-Phospho-D-glyceroyl phosphate <=> 3-Phospho-D-glycerate. Reaction R01512 (pgk), as in step 3 of module M00002.
(8) 3-Phospho-D-glycerate <=> 2-Phospho-D-glycerate. Reaction R01518.
(9) 2-Phospho-D-glycerate <=> Phosphoenolpyruvate. Reaction R00658 (eno), as in step 5 of module M00002.
(10) Phosphoenolpyruvate => Pyruvate. Reaction R00200 (pyk), as in step 6 of module M00002.

[Propanoyl-CoA metabolism, propanoyl-CoA => succinyl-CoA (module M00741, partly present)]
(1) Propanoyl-CoA => (S)-Methylmalonyl-CoA. ATP + Propanoyl-CoA + HCO3- <=> ADP + Orthophosphate + (S)-Methylmalonyl-CoA (R01859, EC 6.4.1.3). Catalysed by acetyl-CoA/propionyl-CoA/long-chain acyl-CoA carboxylase, biotin carboxylase, biotin carboxyl carrier protein: ACEP9W_24410.
(2) (S)-Methylmalonyl-CoA => (R)-Methylmalonyl-CoA. (R)-Methylmalonyl-CoA <=> (S)-Methylmalonyl-CoA (R02765, EC 5.1.99.1). Catalysed by methylmalonyl-CoA/ethylmalonyl-CoA epimerase: mce (ACEP9W_07520).
(3) (R)-Methylmalonyl-CoA <=> Succinyl-CoA (R00833, EC 5.4.99.2). Catalysed by methylmalonyl-CoA mutase: scpA (ACEP9W_26855).

[Serine biosynthesis, glycerate-3P => serine (module M00020, partly present)]
(1) 3-Phospho-D-glycerate => 3-Phosphonooxypyruvate. 3-Phospho-D-glycerate + NAD+ <=> 3-Phosphonooxypyruvate + NADH + H+ (R01513, EC 1.1.1.95). Catalysed by D-3-phosphoglycerate dehydrogenase / 2-oxoglutarate reductase: ACEP9W_13190.
(2) 3-Phosphonooxypyruvate => O-Phospho-L-serine. Reaction R04173.
(3) O-Phospho-L-serine => L-Serine. O-Phospho-L-serine + H2O <=> L-Serine + Orthophosphate (R00582, EC 3.1.3.3). Catalysed by phosphoserine phosphatase: serB (ACEP9W_02740).

[Further reactions]
Acetyl-CoA => Malonyl-CoA. ATP + Acetyl-CoA + HCO3- <=> ADP + Orthophosphate + Malonyl-CoA (R00742, EC 6.4.1.2). Catalysed by acetyl-CoA carboxylase, biotin carboxylase subunit: accC (ACEP9W_07315); acetyl-CoA carboxylase carboxyl transferase subunit beta: accD (ACEP9W_14005); acetyl-CoA carboxylase biotin carboxyl carrier protein: accB (ACEP9W_07310); acetyl-CoA/propionyl-CoA/long-chain acyl-CoA carboxylase, biotin carboxylase, biotin carboxyl carrier protein: ACEP9W_24410.
(2S)-Ethylmalonyl-CoA <=> (2R)-Ethylmalonyl-CoA (R09979, EC 5.1.99.1). Catalysed by methylmalonyl-CoA/ethylmalonyl-CoA epimerase: mce.
D-Erythrose 4-phosphate + Glycerone phosphate => Sedoheptulose 1,7-bisphosphate. Sedoheptulose 1,7-bisphosphate <=> Glycerone phosphate + D-Erythrose 4-phosphate (R01829, EC 4.1.2.13). Catalysed by fructose-bisphosphate aldolase, class II: fba.
Pyruvate => Oxaloacetate. ATP + Pyruvate + HCO3- <=> ADP + Orthophosphate + Oxaloacetate (R00344, EC 6.4.1.1). Catalysed by pyruvate carboxylase: pyc (ACEP9W_14450).
Hydrogen peroxide => Oxygen. 2 Hydrogen peroxide <=> Oxygen + 2 H2O (R00009, EC 1.11.1.6). Catalysed by catalase: catE (ACEP9W_26015).
Glycine => L-Serine. 5,10-Methylenetetrahydrofolate + Glycine + H2O <=> Tetrahydrofolate + L-Serine (R00945, EC 2.1.2.1). Catalysed by glycine hydroxymethyltransferase: glyA (ACEP9W_07920).
(S)-Malate => L-Malyl-CoA. ATP + (S)-Malate + CoA <=> ADP + Orthophosphate + L-Malyl-CoA (R01256, EC 6.2.1.9). Catalysed by malate-CoA ligase subunit alpha: sucD (ACEP9W_26605).
Formate + Tetrahydrofolate => 10-Formyltetrahydrofolate. Tetrahydrofolate + Formate + ATP <=> ADP + Orthophosphate + 10-Formyltetrahydrofolate (R00943, EC 6.3.4.3). Catalysed by formate--tetrahydrofolate ligase: ACEP9W_01375.
10-Formyltetrahydrofolate => 5,10-Methenyltetrahydrofolate. 5,10-Methenyltetrahydrofolate + H2O <=> 10-Formyltetrahydrofolate + H+ (R01655, EC 3.5.4.9). Catalysed by methylenetetrahydrofolate dehydrogenase (NADP+) / methenyltetrahydrofolate cyclohydrolase: folD (ACEP9W_10655).
5,10-Methenyltetrahydrofolate => 5,10-Methylenetetrahydrofolate. 5,10-Methylenetetrahydrofolate + NADP+ <=> 5,10-Methenyltetrahydrofolate + NADPH (R01220, EC 1.5.1.5). Catalysed by methylenetetrahydrofolate dehydrogenase (NADP+) / methenyltetrahydrofolate cyclohydrolase: folD.
6-Phospho-D-gluconate => 2-Dehydro-3-deoxy-6-phospho-D-gluconate. 6-Phospho-D-gluconate <=> 2-Dehydro-3-deoxy-6-phospho-D-gluconate + H2O (R02036, EC 4.2.1.12). Catalysed by phosphogluconate dehydratase: edd (ACEP9W_10615).
Citrate <=> Isocitrate (R01324, EC 4.2.1.3). Catalysed by aconitate hydratase A / 2-methylisocitrate dehydratase: acnA.
L-Serine => O-Acetyl-L-serine. L-Serine + Acetyl-CoA <=> O-Acetyl-L-serine + CoA (R00586, EC 2.3.1.30). Catalysed by serine O-acetyltransferase: cysE (ACEP9W_06430).
(Z)-But-2-ene-1,2,3-tricarboxylate <=> (2S,3R)-3-Hydroxybutane-1,2,3-tricarboxylate. (2S,3R)-3-Hydroxybutane-1,2,3-tricarboxylate <=> (Z)-But-2-ene-1,2,3-tricarboxylate + H2O (R04425, EC 4.2.1.99). Catalysed by aconitate hydratase A / 2-methylisocitrate dehydratase: acnA.
Pyruvate => Acetyl-CoA. Pyruvate + CoA + NAD+ <=> Acetyl-CoA + CO2 + NADH + H+ (R00209, EC 1.2.1.104). Catalysed by pyruvate dehydrogenase E1 component subunit alpha: pdhA (ACEP9W_06625); dihydrolipoyl dehydrogenase: lpdA.
2-Oxoglutarate => Succinyl-CoA. 2-Oxoglutarate + CoA + NAD+ <=> Succinyl-CoA + CO2 + NADH + H+ (R08549, EC 1.2.1.105). Catalysed by dihydrolipoyl dehydrogenase: lpdA.
alpha-D-Glucose 6-phosphate <=> beta-D-Fructose 6-phosphate (R02740, EC 5.3.1.9). Catalysed by glucose-6-phosphate isomerase: pgi.
L-Serine => Ammonia + Pyruvate. L-Serine <=> Pyruvate + Ammonia (R00220, EC 4.3.1.17). Catalysed by L-serine dehydratase: ACEP9W_06830.
Formate => CO2. Formate + NAD+ <=> H+ + CO2 + NADH (R00519, EC 1.17.1.9). Catalysed by formate dehydrogenase major subunit: fdhF (ACEP9W_15585), fdnG (ACEP9W_25965).
Formaldehyde => Formate. S-Formylglutathione + H2O <=> Formate + Glutathione (R00527, EC 3.1.2.12). Catalysed by S-formylglutathione hydrolase: fghA (ACEP9W_03860), fghA (ACEP9W_06925).
Formaldehyde => Formate. S-(Hydroxymethyl)glutathione + NAD+ <=> S-Formylglutathione + NADH + H+ (R06983, EC 1.1.1.284). Catalysed by S-(hydroxymethyl)glutathione dehydrogenase / alcohol dehydrogenase: ACEP9W_06910, ACEP9W_27760.

[Other genes on the map]
prpB (ACEP9W_21960): methylisocitrate lyase [K03417; EC 4.1.3.30]

[Modules complete in this genome]
Cysteine biosynthesis, serine => cysteine (M00021)
Citrate cycle, first carbon oxidation, oxaloacetate => 2-oxoglutarate (M00010)
Citrate cycle, second carbon oxidation, 2-oxoglutarate => oxaloacetate (M00011)
Glyoxylate cycle (M00012)
Glycolysis, core module involving three-carbon compounds (M00002)
Pentose phosphate pathway, oxidative phase, glucose-6P => ribulose-5P (M00006)
Pentose phosphate pathway, non-oxidative phase, fructose-6P => ribose-5P (M00007)
Entner-Doudoroff pathway, glucose-6P => glyceraldehyde-3P + pyruvate (M00008)
Glycine cleavage system (M00621)
CAM (Crassulacean acid metabolism), light (M00169)
